Vitamin B6 metabolism in Propionibacterium acnes 266
Subsystem of Path2Models BMID000000142828, a genome-scale metabolic model of Propionibacterium acnes 266. It holds 9 reactions and 6 genes.
The model assigns no subsystems; reactions are grouped by the KEGG pathway of their KEGG reaction, so a group may be only a fragment of its pathway. Arrows are two-way because the pipeline did not curate directions.

1. ATP:pyridoxal 5'-phosphotransferase (MNXR4534_i), EC 2.7.1.35
   H(+) + pyridoxamine 5'-phosphate(1-) + ADP <=> ATP + pyridoxaminium(1+)  (intracellular)
   Genes: PAZ_c12750 or PAZ_c17840

2. pyridoxamine-5'-phosphate phosphohydrolase (MNXR3064_i), EC 3.1.3.74
   H2O + pyridoxamine 5'-phosphate(1-) <=> pyridoxaminium(1+) + phosphate  (intracellular)
   Genes: PAZ_c12750 or PAZ_c17840

3. ATP:pyridoxine 5'-phosphotransferase (MNXR4539_i), EC 2.7.1.-, 2.7.1.35
   H(+) + pyridoxine 5'-phosphate(2-) + ADP <=> ATP + pyridoxine  (intracellular)
   Genes: PAZ_c12750 or PAZ_c17840

4. pyridoxine-5'-phosphate phosphohydrolase (MNXR4141_i), EC 3.1.3.74
   H2O + pyridoxine 5'-phosphate(2-) <=> pyridoxine + phosphate  (intracellular)
   Genes: PAZ_c12750 or PAZ_c17840

5. O-Phospho-4-hydroxy-L-threonine phospho-lyase (adding water) (MNXR239_i), EC 4.2.3.1
   H2O + 4-(phosphonooxy)-L-threonine <=> 4-hydroxy-L-threonine + phosphate  (intracellular)
   Genes: PAZ_c13070

6. O-Phospho-4-hydroxy-L-threonine:2-oxoglutarate aminotransferase (MNXR32039_i), EC 2.6.1.52
   2-oxoglutarate + 4-(phosphonooxy)-L-threonine <=> (R)-3-hydroxy-2-oxo-4-(phosphonatoooxy)butanoate + L-glutamate  (intracellular)
   Genes: PAZ_c05040

7. Pyridoxal 5-phosphate synthase (MNXR60414_i), EC 4.3.3.6
   H(+) + pyridoxal 5'-phosphate + 3 H2O + L-glutamate + phosphate <=> D-ribulose 5-phosphate(2-) + L-glutamine zwitterion + D-glyceraldehyde 3-phosphate  (intracellular)
   Genes: PAZ_c10030 or PAZ_c10020

8. ATP:pyridoxal 5'-phosphotransferase (MNXR4538_i), EC 2.7.1.35
   H(+) + pyridoxal 5'-phosphate + ADP <=> ATP + pyridoxal  (intracellular)
   Genes: PAZ_c12750 or PAZ_c17840

9. pyridoxal-5'-phosphate phosphohydrolase (MNXR4543_i), EC 3.1.3.74
   pyridoxal + phosphate <=> pyridoxal 5'-phosphate + H2O  (intracellular)
   Genes: PAZ_c12750 or PAZ_c17840

Genes: PAZ_c10030, PAZ_c10020, PAZ_c12750, PAZ_c17840, PAZ_c13070, PAZ_c05040